Pyruvate metabolism in an organism or community that the file does not name
Subsystem of bin11_IDBA_re-assembly_contigs.fa_assembly.RAST.mdl (vicru93/Community-scale-metabolic-modelling-in-AD), a genome-scale metabolic model of an organism or community that the file does not name. It holds 6 reactions and 16 genes.
The model file names no subsystems; reactions are grouped by the subsystem or pathway that their identifiers have in BiGG, VMH, KEGG or MetaCyc, so a group may be only a fragment of its pathway.

1. Acetyl phosphate phosphohydrolase (rxn00227_c0), EC 3.6.1.7
   H2O + Acetylphosphate -> Phosphate + Acetate + H+  (cytosol)
   Genes: bin11_IDBA_re-assembly_contigs.fa_assembly.RAST.CDS.3263_mRNA and bin11_IDBA_re-assembly_contigs.fa_assembly.RAST.CDS.2973_mRNA and bin11_IDBA_re-assembly_contigs.fa_assembly.RAST.CDS.2973 and bin11_IDBA_re-assembly_contigs.fa_assembly.RAST.CDS.2711_mRNA and bin11_IDBA_re-assembly_contigs.fa_assembly.RAST.CDS.3263 and bin11_IDBA_re-assembly_contigs.fa_assembly.RAST.CDS.3099 and bin11_IDBA_re-assembly_contigs.fa_assembly.RAST.CDS.2711 and bin11_IDBA_re-assembly_contigs.fa_assembly.RAST.CDS.3099_mRNA
   KEGG R00317; MetaNetX MNXR95427

2. (S)-Malate:NADP+ oxidoreductase(oxaloacetate-decarboxylating) (rxn00161_c0), EC 1.1.1.40
   NADP + L-Malate -> NADPH + CO2 + Pyruvate  (cytosol)
   Genes: bin11_IDBA_re-assembly_contigs.fa_assembly.RAST.CDS.1546 and bin11_IDBA_re-assembly_contigs.fa_assembly.RAST.CDS.1546_mRNA
   Rhea 18254, 18256; KEGG R00216; MetaNetX MNXR101443

3. ATP:pyruvate,water phosphotransferase (rxn00147_c0), EC 2.7.9.2
   H2O + ATP + Pyruvate -> Phosphate + AMP + Phosphoenolpyruvate + 3 H+  (cytosol)
   Genes: bin11_IDBA_re-assembly_contigs.fa_assembly.RAST.CDS.817 and bin11_IDBA_re-assembly_contigs.fa_assembly.RAST.CDS.817_mRNA
   Rhea 11365, 11367; KEGG R00199; MetaNetX MNXR103140

4. Acetyl-CoA:formate C-acetyltransferase (rxn00157_c0), EC 2.3.1.54
   CoA + Pyruvate -> Acetyl-CoA + Formate  (cytosol)
   Genes: bin11_IDBA_re-assembly_contigs.fa_assembly.RAST.CDS.3157_mRNA and bin11_IDBA_re-assembly_contigs.fa_assembly.RAST.CDS.3157
   Rhea 11847; KEGG R00212; MetaNetX MNXR102514

5. (R)-S-Lactoylglutathione methylglyoxal-lyase (isomerizing) (rxn01834_c0), EC 4.4.1.5
   (R)-S-Lactoylglutathione <-> GSH + 2-Oxopropanal  (cytosol)
   Genes: bin11_IDBA_re-assembly_contigs.fa_assembly.RAST.CDS.1097 and bin11_IDBA_re-assembly_contigs.fa_assembly.RAST.CDS.1097_mRNA
   Rhea 19072; KEGG R02530; MetaNetX MNXR100355

6. lactate racemase (rxn01057_c0), EC 5.1.2.1
   D-Lactate -> L-Lactate  (cytosol)
   Rhea 10963; KEGG R01450; MetaNetX MNXR101281